One subsystem of halo_keggmodel_1 (Halo-GEM), a genome-scale metabolic model of an organism that the file does not name: 15 reactions and 12 genes.

reaction | equation | compartment | EC | gene rule | PMID
2,5-dioxopentanoate:NADP+ 5-oxidoreductase | H2O + NADP+ + 2,5-Dioxopentanoate <=> NADPH + 2-Oxoglutarate + H+ | system | 1.2.1.3, 1.2.1.26 | g1006 or g1626 | -
UDP-glucose:NAD+ 6-oxidoreductase | H2O + 2 NAD+ + UDP-glucose <=> 2 NADH + 2 H+ + UDP-glucuronate | system | 1.1.1.22 | g0546 or g3883 | -
L-Arabinono-1,4-lactone lactonohydrolase | H2O + L-Arabinono-1,4-lactone <=> L-Arabinonate | system | 3.1.1.15 | g0126 | -
L-Arabinonate hydro-lyase | L-Arabinonate <=> H2O + 2-Dehydro-3-deoxy-L-arabinonate | system | 4.2.1.25 | g0129 | -
5-Dehydro-4-deoxy-D-glucarate tartronate-semialdehyde-lyase | 5-Dehydro-4-deoxy-D-glucarate <=> Pyruvate + 2-Hydroxy-3-oxopropanoate | system | 4.1.2.20 | g0128 | -
rxn02346 | Pyruvate + 2-Hydroxy-3-oxopropanoate <=> 2-Dehydro-3-deoxy-D-glucarate | system | 4.1.2.20 | g0128 | -
D-Glucuronolactone:NAD+ oxidoreductase | 2 H2O + NAD+ + D-Glucuronolactone <=> NADH + H+ + D-Glucarate | system | 1.2.1.3 | g1006 | -
L-ribulose-5-phosphate 4-epimerase | L-Ribulose 5-phosphate <=> D-Xylulose 5-phosphate | system | 5.1.3.4 | g3621 | -
D-galacturonate:NAD+ 1-oxidoreductase | NAD+ + D-Galacturonate => NADH + H+ + D-Galactaro-1,5-lactone | system | 1.1.1.203 | g0846 | -
D-galactarolactone 4,5-acylmutase | D-Galactaro-1,5-lactone => D-Galactaro-1,4-lactone | system | 5.4.1.4 | g3212 | -
rxn02280 | 2 Monodehydroascorbate <=> Ascorbate + Dehydroascorbate | system | 1.11.1.11 | - | -
rxn07486 | Ascorbate + Protein N(pi)-phospho-L-histidine <=> Protein histidine + L-Ascorbate 6-phosphate | system | 2.7.1.194 | g0398 | -
L-ascorbate 6-phosphate lactonase | H2O + L-Ascorbate 6-phosphate <=> 3-Dehydro-L-gulonate 6-phosphate | system | 3.1.1.- | g0230 | -
rxn00449 | Ascorbate <=> L-xylo-Hexulonolactone | system | 1.1.3.8 | - | -
rxn07494 | Ascorbate + 2 Ferricytochrome c => 2 H+ + 2 Ferrocytochrome c + Dehydroascorbate | system | 1.3.2.3 | - | -

Genes: g1006, g1626, g0546, g3883, g0129, g0126, g0128, g3621, g0398, g0230, g0846, g3212

Subsystem: Ascorbate and aldarate metabolism